MEint3119Balanced (celawson87/reverseEcology): Recycling of Peptidoglycan Amino Acids|Protein degradation
Organism: an organism or community that the file does not name
18 reactions and 3 genes.

- H2O + ala-L-Thr-L ⇌ L-Alanine + L-Threonine in the cytoplasm. aminopeptidase, encoded by kb|g.236114.CDS.411 or kb|g.236114.CDS.8 or kb|g.236114.CDS.612.
- H2O + ala-L-glu-L ⇌ L-Alanine + L-Glutamate in the cytoplasm. aminopeptidase, encoded by kb|g.236114.CDS.411 or kb|g.236114.CDS.8 or kb|g.236114.CDS.612.
- H2O + gly-glu-L ⇌ Glycine + L-Glutamate in the cytoplasm. aminopeptidase, encoded by kb|g.236114.CDS.411 or kb|g.236114.CDS.8 or kb|g.236114.CDS.612.
- H2O + gly-asp-L ⇌ L-Aspartate + Glycine in the cytoplasm. aminopeptidase (EC 3.4.13.18), encoded by kb|g.236114.CDS.411 or kb|g.236114.CDS.8 or kb|g.236114.CDS.612.
- H2O + Gly-Cys ⇌ Glycine + L-Cysteine in the cytoplasm. Gly-Cys aminopeptidase (EC 3.4.11.2), encoded by kb|g.236114.CDS.411 or kb|g.236114.CDS.8 or kb|g.236114.CDS.612.
- H2O + gly-asn-L ⇌ Glycine + L-Asparagine in the cytoplasm. aminopeptidase, encoded by kb|g.236114.CDS.411 or kb|g.236114.CDS.8 or kb|g.236114.CDS.612.
- H2O + Gly-Leu ⇌ Glycine + L-Leucine in the cytoplasm. Gly-Leu aminopeptidase (EC 3.4.11.2), encoded by kb|g.236114.CDS.411 or kb|g.236114.CDS.8 or kb|g.236114.CDS.612.
- H2O + L-alanylglycine ⇌ L-Alanine + Glycine in the cytoplasm. aminopeptidase (EC 3.4.13.18), encoded by kb|g.236114.CDS.411 or kb|g.236114.CDS.8 or kb|g.236114.CDS.612.
- H2O + Cys-Gly ⇌ Glycine + L-Cysteine in the cytoplasm. membrane alanyl aminopeptidase (EC 3.4.11.2, 3.4.11.1, 3.4.11.23, 3.4.13.3), encoded by kb|g.236114.CDS.411 or kb|g.236114.CDS.8 or kb|g.236114.CDS.612.
- H2O + Gly-Gln ⇌ Glycine + L-Glutamine in the cytoplasm. aminopeptidase (EC 3.4.13.18), encoded by kb|g.236114.CDS.411 or kb|g.236114.CDS.8 or kb|g.236114.CDS.612.
- H2O + Gly-Phe ⇌ Glycine + L-Phenylalanine in the cytoplasm. Gly-Phe aminopeptidase (EC 3.4.11.2), encoded by kb|g.236114.CDS.411 or kb|g.236114.CDS.8 or kb|g.236114.CDS.612.
- H2O + Gly-Tyr ⇌ Glycine + L-Tyrosine in the cytoplasm. Gly-Try aminopeptidase (EC 3.4.11.2), encoded by kb|g.236114.CDS.411 or kb|g.236114.CDS.8 or kb|g.236114.CDS.612.
- H2O + Gly-Met ⇌ L-Methionine + Glycine in the cytoplasm. aminopeptidase (EC 3.4.13.18), encoded by kb|g.236114.CDS.411 or kb|g.236114.CDS.8 or kb|g.236114.CDS.612.
- H2O + Ala-Gln ⇌ L-Alanine + L-Glutamine in the cytoplasm. aminopeptidase (EC 3.4.13.18), encoded by kb|g.236114.CDS.411 or kb|g.236114.CDS.8 or kb|g.236114.CDS.612.
- H2O + ala-L-asp-L ⇌ L-Alanine + L-Aspartate in the cytoplasm. aminopeptidase (EC 3.4.13.18), encoded by kb|g.236114.CDS.411 or kb|g.236114.CDS.8 or kb|g.236114.CDS.612.
- H2O + Ala-His ⇌ L-Alanine + L-Histidine in the cytoplasm. aminopeptidase (EC 3.4.13.18), encoded by kb|g.236114.CDS.411 or kb|g.236114.CDS.8 or kb|g.236114.CDS.612.
- H2O + gly-pro-L → H+ + Glycine + L-Proline in the cytoplasm. aminopeptidase, encoded by kb|g.236114.CDS.411 or kb|g.236114.CDS.8 or kb|g.236114.CDS.612.
- H2O + Ala-Leu → L-Alanine + L-Leucine in the cytoplasm. aminopeptidase (EC 3.4.13.18), encoded by kb|g.236114.CDS.411 or kb|g.236114.CDS.8 or kb|g.236114.CDS.612.